bin26_SPAdes_re-assembly_contigs.fa_assembly.RAST.mdl (vicru93/Community-scale-metabolic-modelling-in-AD): Pyruvate metabolism
Organism: an organism or community that the file does not name
4 reactions and 9 genes.
The model file names no subsystems; reactions are grouped by the subsystem or pathway that their identifiers have in BiGG, VMH, KEGG or MetaCyc, so a group may be only a fragment of its pathway.

1. (S)-Malate:NADP+ oxidoreductase(oxaloacetate-decarboxylating), EC 1.1.1.40
   NADP + L-Malate -> NADPH + CO2 + Pyruvate  (cytosol)
   Genes: bin26_SPAdes_re-assembly_contigs.fa_assembly.RAST.CDS.1671 and bin26_SPAdes_re-assembly_contigs.fa_assembly.RAST.CDS.1671_mRNA and bin26_SPAdes_re-assembly_contigs.fa_assembly.RAST.CDS.1418 and bin26_SPAdes_re-assembly_contigs.fa_assembly.RAST.CDS.1418_mRNA

2. Acetyl-CoA:formate C-acetyltransferase, EC 2.3.1.54
   CoA + Pyruvate -> Acetyl-CoA + Formate  (cytosol)
   Genes: bin26_SPAdes_re-assembly_contigs.fa_assembly.RAST.CDS.785 and bin26_SPAdes_re-assembly_contigs.fa_assembly.RAST.CDS.785_mRNA

3. (S)-Malate:(acceptor) oxidoreductase, EC 1.1.5.4
   FAD + H+ + L-Malate -> Oxaloacetate + FADH2  (cytosol)

4. oxaloacetate carboxy-lyase (pyruvate-forming), EC 4.1.1.112, 1.1.1.38, 1.1.1.40, 4.1.1.3
   Oxaloacetate + H+ -> CO2 + Pyruvate  (cytosol)
   Genes: bin26_SPAdes_re-assembly_contigs.fa_assembly.RAST.CDS.2176 and bin26_SPAdes_re-assembly_contigs.fa_assembly.RAST.CDS.1463 and bin26_SPAdes_re-assembly_contigs.fa_assembly.RAST.CDS.2176_mRNA

Genes: bin26_SPAdes_re-assembly_contigs.fa_assembly.RAST.CDS.2176, bin26_SPAdes_re-assembly_contigs.fa_assembly.RAST.CDS.1463, bin26_SPAdes_re-assembly_contigs.fa_assembly.RAST.CDS.2176_mRNA, bin26_SPAdes_re-assembly_contigs.fa_assembly.RAST.CDS.1671, bin26_SPAdes_re-assembly_contigs.fa_assembly.RAST.CDS.1671_mRNA, bin26_SPAdes_re-assembly_contigs.fa_assembly.RAST.CDS.1418, bin26_SPAdes_re-assembly_contigs.fa_assembly.RAST.CDS.1418_mRNA, bin26_SPAdes_re-assembly_contigs.fa_assembly.RAST.CDS.785, bin26_SPAdes_re-assembly_contigs.fa_assembly.RAST.CDS.785_mRNA